Generated from BioCyc Pathway/Genome Database (SystemsBioinformatics/pub-data): queuosine biosynthesis
Organism: an organism or community that the file does not name
4 reactions and 3 genes.

reaction | equation | compartment | EC | gene rule | PMID
RXN0-4022: queuine:NADP+ oxidoreductase | preQ0 + 2 NADPH + 3 H+ => preQ1 + 2 NADP+ | CCO-CYTOSOL | 1.7.1.13 | BP2084 | -
RXN0-1321: Q-insertase | a guanine34 in tRNA + preQ1 => guanine + a 7-aminomethyl-7-deazaguanosine34 in tRNA | CCO-CYTOSOL | 2.4.2.29 | BP1049 | -
RXN0-1342: S-adenosylmethionine:tRNA ribosyltransferase-isomerase | S-adenosyl-L-methionine + a 7-aminomethyl-7-deazaguanosine34 in tRNA => an epoxyqueuosine34 in tRNA + L-methionine + H+ + adenine | CCO-CYTOSOL | 2.4.99.17 | BP1050 | -
RXN-12104 | a reduced electron acceptor + an epoxyqueuosine34 in tRNA => a queuosine34 in tRNA + an oxidized electron acceptor + H2O | CCO-CYTOSOL | 1.17.99.6 | - | -